Primary bile acid biosynthesis in Lactobacillus johnsonii DPC 6026
Subsystem of Path2Models BMID000000142634, a genome-scale metabolic model of Lactobacillus johnsonii DPC 6026. It holds 2 reactions and 3 genes.
The model assigns no subsystems; reactions are grouped by the KEGG pathway of their KEGG reaction, so a group may be only a fragment of its pathway. Arrows are two-way because the pipeline did not curate directions.

reaction | equation | compartment | EC | gene rule | PMID
Glycocholate amidohydrolase | glycocholate + H2O <-> glycine + cholate | intracellular | 3.5.1.24 | LJP_0064c or LJP_0828 or LJP_1011c | -
Taurocholate amidohydrolase | H2O + Taurocholate <-> taurine + cholate | intracellular | 3.5.1.24 | LJP_0064c or LJP_0828 or LJP_1011c | -

Genes: LJP_0064c, LJP_0828, LJP_1011c